Histidine metabolism - Hydrogenophaga sp. PAMC20947
KEGG pathway hyc00340
Organism: Hydrogenophaga sp. PAMC20947 (Prokaryotes > Bacteria > Betaproteobacteria > Hydrogenophaga)
Genes are placed on KEGG's reference pathway by orthology. The organism may not use every step.
Class: Metabolism > Amino acid metabolism

Histidine biosynthesis, PRPP => histidine (module M00026, complete in this genome):
(1) 5-Phospho-alpha-D-ribose 1-diphosphate <=> 1-(5-Phospho-D-ribosyl)-ATP. 1-(5-Phospho-D-ribosyl)-ATP + Diphosphate <=> ATP + 5-Phospho-alpha-D-ribose 1-diphosphate (R01071, EC 2.4.2.17). Catalysed by ATP phosphoribosyltransferase: E5678_12220; ATP phosphoribosyltransferase regulatory subunit: E5678_04010.
(2) 1-(5-Phospho-D-ribosyl)-ATP => Phosphoribosyl-AMP. 1-(5-Phospho-D-ribosyl)-ATP + H2O <=> Phosphoribosyl-AMP + Diphosphate (R04035, EC 3.6.1.31). Catalysed by phosphoribosyl-ATP pyrophosphohydrolase: E5678_12170.
(3) Phosphoribosyl-AMP => 5-(5-Phospho-D-ribosylaminoformimino)-1-(5-phosphoribosyl)-imidazole-4-carboxamide. Phosphoribosyl-AMP + H2O <=> 5-(5-Phospho-D-ribosylaminoformimino)-1-(5-phosphoribosyl)-imidazole-4-carboxamide (R04037, EC 3.5.4.19). Catalysed by phosphoribosyl-AMP cyclohydrolase: hisI (E5678_12175).
(4) 5-(5-Phospho-D-ribosylaminoformimino)-1-(5-phosphoribosyl)-imidazole-4-carboxamide <=> N-(5'-Phospho-D-1'-ribulosylformimino)-5-amino-1-(5''-phospho-D-ribosyl)-4-imidazolecarboxamide (R04640, EC 5.3.1.16). Catalysed by phosphoribosylformimino-5-aminoimidazole carboxamide ribotide isomerase: hisA (E5678_12195).
(5) N-(5'-Phospho-D-1'-ribulosylformimino)-5-amino-1-(5''-phospho-D-ribosyl)-4-imidazolecarboxamide => D-erythro-1-(Imidazol-4-yl)glycerol 3-phosphate. N-(5'-Phospho-D-1'-ribulosylformimino)-5-amino-1-(5''-phospho-D-ribosyl)-4-imidazolecarboxamide + L-Glutamine <=> D-erythro-1-(Imidazol-4-yl)glycerol 3-phosphate + 1-(5'-Phosphoribosyl)-5-amino-4-imidazolecarboxamide + L-Glutamate (R04558, EC 4.3.2.10). Catalysed by imidazole glycerol-phosphate synthase subunit HisF: hisF (E5678_12185); imidazole glycerol-phosphate synthase subunit HisH: hisH (E5678_12200).
(6) D-erythro-1-(Imidazol-4-yl)glycerol 3-phosphate => 3-(Imidazol-4-yl)-2-oxopropyl phosphate. D-erythro-1-(Imidazol-4-yl)glycerol 3-phosphate <=> 3-(Imidazol-4-yl)-2-oxopropyl phosphate + H2O (R03457, EC 4.2.1.19). Catalysed by imidazoleglycerol-phosphate dehydratase: hisB (E5678_12205).
(7) 3-(Imidazol-4-yl)-2-oxopropyl phosphate <=> L-Histidinol phosphate. L-Histidinol phosphate + 2-Oxoglutarate <=> 3-(Imidazol-4-yl)-2-oxopropyl phosphate + L-Glutamate (R03243, EC 2.6.1.9). Catalysed by histidinol-phosphate aminotransferase: E5678_06890, hisC (E5678_07325), E5678_12210.
(8) L-Histidinol phosphate => L-Histidinol. L-Histidinol phosphate + H2O <=> L-Histidinol + Orthophosphate (R03013, EC 3.1.3.15). Catalysed by histidinol-phosphatase: E5678_01255.
(9) L-Histidinol => L-Histidinal. L-Histidinol + NAD+ <=> L-Histidinal + NADH + H+ (R03012, EC 1.1.1.23). Catalysed by histidinol dehydrogenase: hisD (E5678_12215).
(10) L-Histidinal => L-Histidine. L-Histidinal + H2O + NAD+ <=> L-Histidine + NADH + H+ (R01163, EC 1.1.1.23). Catalysed by histidinol dehydrogenase: hisD.

Histidine degradation, histidine => N-formiminoglutamate => glutamate (module M00045, complete in this genome):
(1) L-Histidine => Urocanate. L-Histidine <=> Urocanate + Ammonia (R01168, EC 4.3.1.3). Catalysed by histidine ammonia-lyase: hutH (E5678_07385).
(2) Urocanate => 4-Imidazolone-5-propanoate. 4-Imidazolone-5-propanoate <=> Urocanate + H2O (R02914, EC 4.2.1.49). Catalysed by urocanate hydratase: E5678_07390.
(3) 4-Imidazolone-5-propanoate => N-Formimino-L-glutamate. 4-Imidazolone-5-propanoate + H2O <=> N-Formimino-L-glutamate (R02288, EC 3.5.2.7). Catalysed by imidazolonepropionase: E5678_07400.
(4) N-Formimino-L-glutamate => N-Formyl-L-glutamate. N-Formimino-L-glutamate + H2O <=> N-Formyl-L-glutamate + Ammonia (R02286, EC 3.5.3.13). Catalysed by formimidoylglutamate deiminase: E5678_07405.
(5) N-Formyl-L-glutamate => L-Glutamate. N-Formyl-L-glutamate + H2O <=> Formate + L-Glutamate (R00525, EC 3.5.1.68). Catalysed by N-formylglutamate deformylase: hutG (E5678_07410).

Further reactions:
  L-Glutamate + L-Cysteine => gamma-L-Glutamyl-L-cysteine. ATP + L-Glutamate + L-Cysteine <=> ADP + Orthophosphate + gamma-L-Glutamyl-L-cysteine (R00894, EC 6.3.2.2). Catalysed by glutamate---cysteine ligase: E5678_08255, gshA (E5678_19345).
  L-Histidine => Hercynine. L-Histidine + 3 S-Adenosyl-L-methionine + H+ <=> Hercynine + 3 S-Adenosyl-L-homocysteine (R01169, EC 2.1.1.44). Catalysed by L-histidine Nalpha-methyltransferase: egtD (E5678_11555).
  Imidazole-4-acetaldehyde => Imidazole-4-acetate. Imidazole-4-acetaldehyde + NAD+ + H2O <=> Imidazole-4-acetate + NADH + H+ (R04065, EC 1.2.1.3). Catalysed by aldehyde dehydrogenase (NAD+): E5678_13145, E5678_13975, E5678_17340.

Modules complete in this genome:
  Histidine biosynthesis, PRPP => histidine (M00026)
  Histidine degradation, histidine => N-formiminoglutamate => glutamate (M00045)
